Folate metabolism in Bacteroides vulgatus ERR2221259
Subsystem of AGORA2 Bacteroides vulgatus ERR2221259, a genome-scale metabolic model of Bacteroides vulgatus ERR2221259, version 2.01. It holds 25 reactions and 22 genes.

1. 4-amino-4-deoxychorismate synthase (ADCS), EC 2.6.1.85
   chorismate + L-glutamine → 4-amino-4-deoxychorismate + L-glutamate  (cytosol)
   Genes: ERR2221259.contigs.RAST.CDS.1608 or ERR2221259.contigs.RAST.CDS.1608 or ERR2221259.contigs.RAST.CDS.4309

2. 4-aminobenzoate synthase (ADCL), EC 4.1.3.38
   4-amino-4-deoxychorismate → 4-Aminobenzoate + proton + Pyruvate  (cytosol)
   Genes: ERR2221259.contigs.RAST.CDS.4310

3. dihydropteroate synthase (DHPS), EC 2.5.1.15
   2-Amino-4-hydroxy-6-hydroxymethyl-7,8-dihydropteridine + 4-Aminobenzoate → Dihydropteroate + Water  (cytosol)
   Genes: ERR2221259.contigs.RAST.CDS.4179

4. dihydrofolate synthase (DHFS), EC 6.3.2.12
   ATP + Dihydropteroate + L-glutamate → ADP + 7,8-Dihydrofolate + proton + hydrogenphosphate  (cytosol)
   Genes: ERR2221259.contigs.RAST.CDS.1913 and ERR2221259.contigs.RAST.CDS.1913

5. dihydrofolate reductase (DHFOR2), EC 1.5.1.3
   7,8-Dihydrofolate + Nicotinamide adenine dinucleotide phosphate ⇌ Folate + Nicotinamide adenine dinucleotide phosphate - reduced  (cytosol)
   Genes: ERR2221259.contigs.RAST.CDS.2217 or ERR2221259.contigs.RAST.CDS.966

6. Dihydrofolate Reductase (DHFR), EC 1.5.1.3
   7,8-Dihydrofolate + proton + Nicotinamide adenine dinucleotide phosphate - reduced ⇌ Nicotinamide adenine dinucleotide phosphate + 5,6,7,8-Tetrahydrofolate  (cytosol)
   Genes: ERR2221259.contigs.RAST.CDS.966 or ERR2221259.contigs.RAST.CDS.2217

7. TetrahydrofolateL-glutamate gamma-ligase (ADP-forming) (FPGS_tm), EC 6.3.2.17
   ATP + L-glutamate + 5,6,7,8-Tetrahydrofolate → ADP + proton + hydrogenphosphate + Tetrahydrofolyl-[Glu](2)  (cytosol)
   Genes: ERR2221259.contigs.RAST.CDS.1913 and ERR2221259.contigs.RAST.CDS.1913

8. Formate-Tetrahydrofolate Ligase (FTHFL), EC 6.3.2.17
   ATP + Formate + 5,6,7,8-Tetrahydrofolate → 10-Formyltetrahydrofolate + ADP + hydrogenphosphate  (cytosol)
   Genes: ERR2221259.contigs.RAST.CDS.2329

9. Folylpolyglutamate Synthetase (10Fthf) (FPGS7), EC 6.3.2.17
   10-Formyltetrahydrofolate + ATP + 4 L-glutamate → 10-formyltetrahydrofolate-[Glu](5) + ADP + 3 Water + proton + hydrogenphosphate  (cytosol)
   Genes: ERR2221259.contigs.RAST.CDS.1913 and ERR2221259.contigs.RAST.CDS.1913

10. formyltetrahydrofolate deformylase (FTHFD), EC 3.5.1.10
   10-Formyltetrahydrofolate + Water → Formate + proton + 5,6,7,8-Tetrahydrofolate  (cytosol)
   Genes: ERR2221259.contigs.RAST.CDS.778

11. Glutamate formiminotransferase (EC 2.1.2.5) @ Glutamate formyltransferase (GLUFORT)
   5-Formiminotetrahydrofolate + L-glutamate ⇌ N-Formimidoyl-L-glutamate + proton + 5,6,7,8-Tetrahydrofolate  (cytosol)
   Genes: ERR2221259.contigs.RAST.CDS.4091

12. Methenyltetrahydrofolate Cyclohydrolase (MTHFC), EC 3.5.4.9
   Water + 5,10-Methenyltetrahydrofolate ⇌ 10-Formyltetrahydrofolate + proton  (cytosol)
   Genes: ERR2221259.contigs.RAST.CDS.2329 or (ERR2221259.contigs.RAST.CDS.1417 and ERR2221259.contigs.RAST.CDS.1417)

13. dihydropteroate synthase (FOLD3), EC 2.5.1.15
   2-Amino-4-hydroxy-6-hydroxymethyl-7,8-dihydropteridine diphosphate + 4-Aminobenzoate → Dihydropteroate + Diphosphate  (cytosol)
   Genes: ERR2221259.contigs.RAST.CDS.4179

14. alkaline phosphatase (Dihydroneopterin) (AKP1), EC 3.1.3.1
   7,8-dihydroneopterin 3-triphosphate(4-) + 3 Water → Dihydroneopterin + 2 proton + 3 hydrogenphosphate  (cytosol)
   Genes: ERR2221259.contigs.RAST.CDS.1808 or ERR2221259.contigs.RAST.CDS.2509

15. dihydroneopterin aldolase (DHNPA), EC 4.1.2.25
   Dihydroneopterin → 2-Amino-4-hydroxy-6-hydroxymethyl-7,8-dihydropteridine + glycolaldehyde  (cytosol)
   Genes: ERR2221259.contigs.RAST.CDS.3660

16. 2-amino-4-hydroxy-6-hydroxymethyldihydropteridine diphosphokinase (HPPK), EC 2.7.6.3
   2-Amino-4-hydroxy-6-hydroxymethyl-7,8-dihydropteridine + ATP → 2-Amino-4-hydroxy-6-hydroxymethyl-7,8-dihydropteridine diphosphate + AMP + proton  (cytosol)
   Genes: ERR2221259.contigs.RAST.CDS.1387 or ERR2221259.contigs.RAST.CDS.1846

17. Meso-diaminopimelate D-dehydrogenase (DAPMDH), EC 1.4.1.16
   meso-2,6-Diaminoheptanedioate + Water + Nicotinamide adenine dinucleotide phosphate ⇌ proton + L-2-Amino-6-oxopimelate + Nicotinamide adenine dinucleotide phosphate - reduced + Ammonium  (cytosol)
   Genes: ERR2221259.contigs.RAST.CDS.2740

18. Formiminotetrahydrofolate Cyclodeaminase (Ec 4.3.1.4) (FORTHFC), EC 3.2.1.18
   5-Formiminotetrahydrofolate + 2 proton ⇌ 5,10-Methenyltetrahydrofolate + Ammonium  (cytosol)
   Genes: ERR2221259.contigs.RAST.CDS.4088

19. Methylenetetrahydrofolate Dehydrogenase (NADP) (MTHFD), EC 1.5.1.5
   5,10-Methylenetetrahydrofolate + Nicotinamide adenine dinucleotide phosphate ⇌ 5,10-Methenyltetrahydrofolate + Nicotinamide adenine dinucleotide phosphate - reduced  (cytosol)
   Genes: ERR2221259.contigs.RAST.CDS.1417 and ERR2221259.contigs.RAST.CDS.1417

20. 5-Formethyltetrahydrofolate Cyclo-Ligase (FTHFCL), EC 6.3.3.2
   5-formyltetrahydrofolate(2-) + ATP → ADP + 5,10-Methenyltetrahydrofolate + hydrogenphosphate  (cytosol)
   Genes: ERR2221259.contigs.RAST.CDS.831

21. methylenetetrahydrofolate reductase NADPH2 (METFR), EC 1.5.1.20
   5-Methyltetrahydrofolate + Nicotinamide adenine dinucleotide phosphate ⇌ 2 proton + 5,10-Methylenetetrahydrofolate + Nicotinamide adenine dinucleotide phosphate - reduced  (cytosol)
   Genes: ERR2221259.contigs.RAST.CDS.3063 or ERR2221259.contigs.RAST.CDS.116

22. GTP 7, 8-8, 9-Dihydrolase (r0120), EC 3.5.4.16
   GTP + Water → Formamidopyrimidine nucleoside triphosphate  (cytosol)
   Genes: ERR2221259.contigs.RAST.CDS.4223

23. Formamidopyrimidine Nucleoside Triphosphate 7, 8-8, 9-Dihydrolase (r0775), EC 3.5.4.16
   Formamidopyrimidine nucleoside triphosphate + Water → 2,5-Diaminopyrimidine nucleoside triphosphate + Formate + proton  (cytosol)
   Genes: ERR2221259.contigs.RAST.CDS.4223

24. GTP 7, 8-8, 9-Dihydrolase (r0777), EC 3.5.4.16
   2,5-Diaminopyrimidine nucleoside triphosphate → 2,5-Diamino-6-(5-triphosphoryl-3,4-trihydroxy-2-oxopentyl)- amino-4-oxopyrimidine  (cytosol)
   Genes: ERR2221259.contigs.RAST.CDS.4223

25. 2-Amino-4-Hydroxy-6- (Erythro-1, 2, 3-Trihydroxypropyl) Dihydropteridine Triphosphate 7, 8-8, 9-Dihydrolase (r0708), EC 3.5.4.16
   7,8-dihydroneopterin 3-triphosphate(4-) + Water → 2,5-Diamino-6-(5-triphosphoryl-3,4-trihydroxy-2-oxopentyl)- amino-4-oxopyrimidine  (cytosol)
   Genes: ERR2221259.contigs.RAST.CDS.4223